# Flagellar assembly - Rheinheimera sp. F8
KEGG pathway rhei02040
Organism: Rheinheimera sp. F8 (Prokaryotes > Bacteria > other Gammaproteobacteria > Rheinheimera)
Projected from a reference pathway through KEGG orthologs, so not all of it need apply to this organism.
Class: Cellular Processes > Cell motility

[Genes]
ATY27_07715: flagellar basal body-associated protein FliL [K02415]
ATY27_00175: hypothetical protein [K02386]
flgB (ATY27_00160): flagellar biosynthesis protein FlgB [K02387]
ATY27_00155: flagellar basal-body rod protein FlgC [K02388]
ATY27_00150: hypothetical protein [K02389]
ATY27_00145: flagellar biosynthesis protein FlgE [K02390]
ATY27_00140: flagellar biosynthesis protein FlgF [K02391]
flgG (ATY27_00135): flagellar basal-body rod protein FlgG [K02392]
ATY27_00130: flagellar biosynthesis protein FlgH [K02393]
ATY27_00125: flagellar biosynthesis protein FlgI [K02394]
ATY27_00120: hypothetical protein [K02395]
ATY27_00115: flagellar biosynthesis protein FlgK [K02396]
ATY27_00110: flagellar hook protein [K02397]
ATY27_00190: flagellar biosynthesis protein FlgP [K09860]
ATY27_09815: flagellar protein MotX [K21217]
ATY27_01040: hypothetical protein [K21218]
ATY27_06250: hypothetical protein [K02406]
ATY27_08455: hypothetical protein [K02406]
ATY27_00080: flagellin [K02406]
ATY27_00085: flagellin [K02406]
ATY27_00090: flagellin [K02406]
ATY27_00095: flagellin [K02406]
ATY27_00105: flagellin [K02406]
ATY27_00070: flagellar cap protein [K02407]
ATY27_00065: flagellar protein FliS [K02422]
ATY27_04405: flagellar motor protein PomA [K02556]
ATY27_12535: flagellar motor protein PomA [K02556]
motB (ATY27_04400): flagellar motor protein MotB [K02557]
motB (ATY27_12540): flagellar motor protein MotB [K02557]
ATY27_00180: flagellar biosynthesis anti-sigma factor FlgM [K02398]
ATY27_00185: hypothetical protein [K02399]
ATY27_03460: hypothetical protein [K02424]
ATY27_17555: RNA polymerase subunit sigma-70 [K03086]
ATY27_05970: RNA polymerase sigma-54 factor [K03092]
ATY27_08730: RNA polymerase sigma-54 factor [K03092]
